Reactions with no subsystem in an organism or community that the file does not name
Subsystem of NT5022 (franciscozorrilla/melanie_screen_GEMs), a genome-scale metabolic model of an organism or community that the file does not name. It holds 12 reactions and 9 genes.

- L-Homocysteine + L-Serine → H2O + L Cystathionine in the cytosol. Cystathionine b synthase, no gene assigned.
- H2O + L Cystathionine → 2-Oxobutanoate + L-Cysteine + Ammonium in the cytosol. Cystathionine g lyase, encoded by NZ_CP028341_1_520.
- 2 Reduced glutathione + S-Sulfo-L-cysteine ⇌ L-Cysteine + Oxidized glutathione + H+ + Sulfite in the cytosol. SCYSSL, no gene assigned.
- 0.000215957 10-Formyltetrahydrofolate + 0.497466 L-Alanine + 0.000215957 S-Adenosyl-L-methionine + 0.286451 L-Arginine + 0.233442 L-Asparagine + 0.233442 L-Aspartate + 52.4155 ATP + 0.00504062 Calcium + 0.00504062 Chloride + 0.000557809 Coenzyme A + 9.68419e-05 Co2+ + 0.129292 CTP + 0.000686609 Cu2+ + 0.0886878 L-Cysteine + 0.0253397 DATP + 0.0261638 DCTP + 0.0261638 DGTP + 0.0253397 DTTP + 0.000215957 Flavin adenine dinucleotide oxidized + 0.00650293 Fe2+ + 0.00756142 Fe3+ + 0.254849 L-Glutamine + 0.254849 L-Glutamate + 0.59329 Glycine + 0.208303 GTP + 47.0666 H2O + 0.0917461 L-Histidine + 0.281354 L-Isoleucine + 0.189029 Potassium + 0.436303 L-Leucine + 0.332324 L-Lysine + 0.148832 L-Methionine + 0.00840103 Magnesium + 0.000215957 5,10-Methylenetetrahydrofolate + 0.000669178 Mn2+ + 9.68419e-05 Menaquinol 8 + 0.00177318 Nicotinamide adenine dinucleotide + 0.000432883 Nicotinamide adenine dinucleotide phosphate + 0.179414 L-Phenylalanine + 0.214074 L-Proline + 0.000215957 Pyridoxal 5'-phosphate + 0.000215957 Riboflavin + 0.208977 L-Serine + 0.004201 Sulfate + 0.000215957 5,6,7,8-Tetrahydrofolate + 0.000215957 Thiamine diphosphate + 0.245675 L-Threonine + 0.0550478 L-Tryptophan + 0.133541 L-Tyrosine + 0.0968419 Undecaprenyl-diphospho-N-acetylmuramoyl-(N-acetylglucosamine)-L-ala-D-glu-meso-2,6-diaminopimeloyl-D-ala-D-ala + 0.139553 UTP + 0.409798 L-Valine + 0.000330231 Zinc → 52.2462 ADP + 52.2462 H+ + 52.242 Phosphate + 0.749462 Diphosphate in the cytosol. Biomass reaction, no gene assigned.
- H+ + Nicotinamide adenine dinucleotide phosphate - reduced + Flavodoxin (oxidized) - obsolete → Nicotinamide adenine dinucleotide phosphate + Flavodoxin (reduced) - obsolete in the cytosol. Flavodoxin reductase (NADPH) (EC 1.19.1.1, 1.19.1.), encoded by NZ_CP028341_1_1588.
- (S)-2-Acetolactate + H+ + Nicotinamide adenine dinucleotide phosphate - reduced → (R)-2,3-Dihydroxy-3-methylbutanoate + Nicotinamide adenine dinucleotide phosphate in the cytosol. Acetohydroxy acid isomeroreductase (EC 1.1.1.86), encoded by NZ_CP028341_1_83 or NZ_CP028341_1_84.
- Nicotinate D-ribonucleotide + Diphosphate ⇌ H+ + Nicotinate + 5-Phospho-alpha-D-ribose 1-diphosphate in the cytosol. Nicotinate phosphoribosyltransferase, encoded by NZ_CP028341_1_237.
- 3-Phospho-D-glyceroyl phosphate + ADP ⇌ 3-Phospho-D-glycerate + ATP in the cytosol. Phosphoglycerate kinase, encoded by NZ_CP028341_1_1017.
- 3-Phospho-D-glycerate ⇌ D-Glycerate 2-phosphate in the cytosol. Phosphoglycerate mutase (EC 5.4.2.12), encoded by NZ_CP028341_1_1052.
- D-Glucose 6-phosphate + H2O → D-Glucose + Phosphate in the cytosol. PPGKr (EC 3.1.3.9), encoded by NZ_CP028341_1_1135.
- H2O + Phosphonate → H2 + Phosphate in the periplasm. Phosphonate hydrogenase (periplasm), encoded by NZ_CP028341_1_1706.
- Coenzyme A + Pyruvate + Ferredoxin (oxidized form 4:2) ⇌ Acetyl-CoA + CO2 + H+ + Ferredoxin (reduced form 4:2) in the cytosol. Pyruvate synthase, no gene assigned.

Genes: NZ_CP028341_1_520, NZ_CP028341_1_1588, NZ_CP028341_1_83, NZ_CP028341_1_84, NZ_CP028341_1_237, NZ_CP028341_1_1017, NZ_CP028341_1_1052, NZ_CP028341_1_1135, NZ_CP028341_1_1706